AGORA 1.03 Oribacterium sinus F0268: Reactions with no subsystem
Organism: Oribacterium sinus F0268
3 reactions and 17 genes.

- ADP [cytosol] + 4 H+ [extracellular space] + phosphate [cytosol] -> ATP [cytosol] + H2O [cytosol] + 3 H+ [cytosol]. ATP synthase (four protons for one ATP), encoded by (585501.3.peg.1403 and 585501.3.peg.1404 and 585501.3.peg.1405 and 585501.3.peg.1406 and 585501.3.peg.1407 and 585501.3.peg.1408 and 585501.3.peg.1409) or (585501.3.peg.1914 and 585501.3.peg.1915 and 585501.3.peg.1916 and 585501.3.peg.1917 and 585501.3.peg.1918 and 585501.3.peg.1919 and 585501.3.peg.1920 and 585501.3.peg.1921).
- 2 H+ [cytosol] + 0.5 O2 [cytosol] + Ubiquinol-8 [cytosol] -> H2O [cytosol] + 2 H+ [extracellular space] + Ubiquinone-8 [cytosol]. cytochrome oxidase bd (ubiquinol-8: 2 protons), encoded by unknown gene and g.2530.peg.1284 and g.2530.peg.1213 and unknown genes.
- 0.0079397 10-Formyltetrahydrofolate + 0.0079397 2-Demethylmenaquinone 8 + 0.0079397 5-Methyltetrahydrofolate + 0.0079397 acyl carrier protein + 0.0018061 Peptidoglycan polymer (n subunits) + 0.0079397 Adenosylcobalamin + 0.0018061 Anteisoheptadecanoyllipoteichoic acid (n=24), linked, unsubstituted + 0.0018061 Anteisoheptadecanoyllipoteichoic acid (n=24), linked, N-acetyl-D-glucosamine + 0.0018061 Anteisoheptadecanoyllipoteichoic acid (n=24), linked, D-alanine substituted + 0.0018061 Anteisoheptadecanoyllipoteichoic acid (n=24), linked, glucose substituted + 0.26756 L-alanine + 0.0079397 S-Adenosyl-L-methionine + 0.1934 L-argininium(1+) + 0.14833 L-asparagine + 0.14833 L-aspartate(1-) + 41.2914 ATP + 0.0079397 calcium(2+) + 0.0079397 Chloride + 0.0085871 cardiolipin (tetraoctadecanoyl, n-C18:0) + 0.0085871 cardiolipin (14-methyl-hexadecanoyl, anteiso-C17) + 0.0085871 cardiolipin (15-methyl-hexadecanoyl, iso-C17) + 0.0079397 CoA + 0.0079397 Co2+ + 0.026124 CTP + 0.0079397 Cu2+ + 0.056954 L-cysteine + 0.015645 dATP + 0.01123 dCTP + 0.01123 dGTP + DNA replication + 0.015645 dTTP + 0.0079397 FAD + 0.0079397 Fe2+ + 0.0079397 Fe3+ + 0.26101 L-glutamine + 0.26101 L-glutamate(1-) + 0.40933 Glycine + 0.0018061 glycerol teichoic acid (n=45), linked, unsubstituted + 0.0018061 glycerol teichoic acid (n=45), linked, D-ala substituted + 0.0018061 glycerol teichoic acid (n=45), linked, glucose substituted + 0.0079397 Reduced glutathione + 0.042403 GTP + 41.257 H+ + 0.081948 L-histidine + 0.0018061 Isoheptadecanoyllipoteichoic acid (n=24), linked, unsubstituted + 0.0018061 Isoheptadecanoyllipoteichoic acid (n=24), linked, N-acetyl-D-glucosamine + 0.0018061 Isoheptadecanoyllipoteichoic acid (n=24), linked, D-alanine substituted + 0.0018061 Isoheptadecanoyllipoteichoic acid (n=24), linked, glucose substituted + 0.27043 L-isoleucine + 0.0079397 potassium + 0.34746 L-leucine + 0.3237 L-lysinium(1+) + 0.1135 L-methionine + 0.0079397 magnesium + 0.0079397 Mn2+ + 0.0079397 Menaquinone 8 + 0.0079397 NAD+ + 0.0079397 NADP+ + 0.0085871 phosphatidylethanolamine (dioctadecanoyl, n-C18:0) + 0.0085871 Phosphatidylethanolamine (14-methyl-hexadecanoyl, anteiso-C17) + 0.0085871 Phosphatidylethanolamine (15-methyl-hexadecanoyl, iso-C17) + 0.0085871 Phosphatidylglycerol (dioctadecanoyl, n-C18:0) + 0.0085871 Phosphatidylglycerol (14-methyl-hexadecanoyl, anteiso-C17) + 0.0085871 Phosphatidylglycerol (15-methyl-hexadecanoyl, iso-C17) + 0.17619 L-phenylalanine + 0.0079397 Protoheme + 0.16103 L-proline + Protein biosynthesis + 0.0079397 Putrescine + 0.0079397 Pyridoxal 5-phosphate + 0.0079397 Ubiquinone-8 + 0.0079397 Riboflavin + RNA transcription + 0.21675 L-serine + 0.0079397 Siroheme + 0.0079397 sulfate + 0.0079397 Spermidine + 0.0018061 Stearoyllipoteichoic acid (n=24), linked, unsubstituted + 0.0018061 Stearoyllipoteichoic acid (n=24), linked, N-acetyl-D-glucosamine + 0.0018061 Stearoyllipoteichoic acid (n=24), linked, D-alanine substituted + 0.0018061 Stearoyllipoteichoic acid (n=24), linked, glucose substituted + 0.0018061 minor teichoic acid (acetylgalactosamine glucose phosphate, n=30) + 0.0079397 5,6,7,8-Tetrahydrofolate + 0.0079397 Thiamine diphosphate + 0.18684 L-threonine + 0.054496 L-tryptophan + 0.11104 L-tyrosine + 0.0018061 Undecaprenyl diphosphate + 0.028225 UTP + 0.30772 L-valine + 0.0079397 Zinc -> 0.0072242 Peptidoglycan polymer (n-1 subunits) + 41.257 ADP + 0.0079397 apoprotein + Produced biomass + 0.0079397 Cobinamide + 0.0079397 5,6-Dimethylbenzimidazole + 45.354 H2O + 41.2491 phosphate + 0.1849 Diphosphate in the cytosol. biomass152, no gene assigned.